Histidine metabolism in Streptococcus dysgalactiae subsp. equisimilis
Subsystem of 119602.564 (emmamglass/Bacterial_Pathogens_GENRE_Database), a genome-scale metabolic model of Streptococcus dysgalactiae subsp. equisimilis. It holds 6 reactions and 7 genes.
The model file names no subsystems; reactions are grouped by the subsystem or pathway that their identifiers have in BiGG, VMH, KEGG or MetaCyc, so a group may be only a fragment of its pathway.
Gene identifiers with a prefix, such as rsy:RSUY_05230, appear to be sequence matches in KEGG and can belong to other species.

1. GLUTAMIDOTRANS-RXN, EC 2.4.2.-, 4.1.3.-, 4.3.2.10
   L-Glutamine + phosphoribulosylformimino-AICAR-phosphate -> L-Glutamate + D-erythro-imidazol-glycerol-phosphate + AICAR + H+  (cytosol)
   Genes: rsy:RSUY_05230

2. 5-Formiminotetrahydrofolate:L-glutamate N-formiminotransferase, EC 2.1.2.5
   5-Formiminotetrahydrofolate + L-Glutamate <-> N-Formimino-L-glutamate + Tetrahydrofolate  (cytosol)
   Genes: acf:AciM339_1462 or sds:SDEG_2057

3. N-Formimino-L-glutamate formiminohydrolase, EC 3.5.3.8
   Formamide + L-Glutamate -> N-Formimino-L-glutamate + H2O  (cytosol)
   Genes: spg:SpyM3_1780

4. L-Histidine Ammonia-Lyase (Urocanate-Forming), EC 4.3.1.3
   L-Histidine -> Urocanate + NH3  (cytosol)
   Genes: spb:M28_Spy1761

5. 4,5-Dihydro-4-oxo-5-imidazolepropanoate hydro-lyase, EC 4.2.1.49
   4-Imidazolone-5-propanoate <-> H2O + Urocanate  (cytosol)
   Genes: sda:GGS_1888

6. 4-imidazolone-5-propanoate amidohydrolase, EC 3.5.2.7
   4-Imidazolone-5-propanoate + H2O -> N-Formimino-L-glutamate  (cytosol)
   Genes: sdq:SDSE167_2153